filtered-Reactions.tbl (DriesClose/Validation-PaRMMoSaHN): pyruvate fermentation to propanoate II (acrylate pathway)
Organism: an organism or community that the file does not name
4 reactions and 4 genes.

- Propionate + Lactoyl-CoA <-> H+ + L-Lactate + Propionyl-CoA in the cytosol. lactoyl-CoA:propanoate CoA-transferase (EC 2.8.3.1), encoded by NOEMGP_10680.
- Acetyl-CoA + Propionate <-> Acetate + Propionyl-CoA in the cytosol. Acetyl-CoA:propanoate CoA-transferase (EC 2.8.3.1), encoded by NOEMGP_10680.
- Acetate + Lactoyl-CoA <-> H+ + Acetyl-CoA + L-Lactate in the cytosol. rxn03798 (EC 2.8.3.1), encoded by NOEMGP_10680.
- NADH + Acrylyl-CoA -> NAD + Propionyl-CoA in the cytosol. acryloyl-CoA reductase (EC 1.3.1.95), encoded by NOEMGP_09925 or NOEMGP_10620 or NOEMGP_10705.